One subsystem of SRR9206008.asm1 (Gibbons-Lab/2021_microbiome_course_data), a genome-scale metabolic model of an organism or community that the file does not name: 8 reactions and 7 genes.
The model file names no subsystems; reactions are grouped by the subsystem or pathway that their identifiers have in BiGG, VMH, KEGG or MetaCyc, so a group may be only a fragment of its pathway.

1. Acetolactate synthase, EC 2.2.1.6
   H+ + Pyruvate + Thiamine diphosphate → CO2 + Hydroxy ethyl Thiamin diphosphate  (cytosol)
   Genes: k141_68_69

2. FADH2 dehydrogenase (menaquinone 7 as acceptor)
   FADH2 + Menaquinone 7 → FAD + Menaquinol 7  (cytosol)
   Genes: k141_68_48

3. Isocitrate:NADP+ oxidoreductase (decarboxylating)
   Isocitrate + NADP+ ⇌ H+ + NADPH + Oxalosuccinate  (cytosol)
   Genes: k141_53_287

4. Oxalosuccinate carboxy-lyase (2-oxoglutarate-forming)
   H+ + Oxalosuccinate → 2-Oxoglutarate + CO2  (cytosol)
   Genes: k141_53_287

5. Phosphofructokinase (s7p)
   ATP + Sedoheptulose 7-phosphate → ADP + Sedoheptulose 1,7-bisphosphate + H+  (cytosol)
   Genes: k141_53_282

6. Pyruvate:menaquinone oxidoreductase
   H2O + Menaquinone 7 + Pyruvate → Acetate + CO2 + Menaquinol 7  (cytosol)
   Genes: k141_41_42

7. Acetyl-CoA synthetase
   Acetate + ATP + CoA → Acetyl-CoA + AMP + Diphosphate  (cytosol)
   Genes: k141_29_77

8. Succinate dehydrogenase dehydrogenase (menaquinone 8 as acceptor)
   FAD + 2 H+ + Menaquinone 7 + Succinate → FADH2 + Fumarate + Menaquinol 7  (cytosol)
   Genes: k141_1_110

Genes: k141_68_69, k141_29_77, k141_68_48, k141_53_287, k141_53_282, k141_41_42, k141_1_110

Subsystem: Energy Production and Conversion